43131.3 (emmamglass/ProbioticsAndWomensHealth): Glycolysis / Gluconeogenesis
Organism: Tissierella praeacuta
20 reactions and 28 genes.
The model file names no subsystems; reactions are grouped by the subsystem or pathway that their identifiers have in BiGG, VMH, KEGG or MetaCyc, so a group may be only a fragment of its pathway.
Gene identifiers with a prefix, such as cby:CLM_1257, appear to be sequence matches in KEGG and can belong to other species.

1. Aldehyde Dehydrogenase, Putative (Aldh), EC 1.2.1.3, 1.2.1.5
   Acetaldehyde + H2O + NAD <-> NADH + Acetate + 2 H+  (cytosol)
   Genes: cby:CLM_1257 or dov:DSCO28_43750

2. 3-PGK, EC 2.7.2.3
   3-Phosphoglycerate + ATP <-> 1,3-Bisphospho-D-glycerate + ADP  (cytosol)
   Genes: dsd:GD606_04755

3. 3-phosphoglyceraldehyde dehydrogenase, EC 1.2.1.12, 1.2.1.59
   NAD + Phosphate + Glyceraldehyde3-phosphate <-> NADH + H+ + 1,3-Bisphospho-D-glycerate  (cytosol)
   Genes: spoa:EQM13_12985

4. ATP:alpha-D-glucose 6-phosphotransferase, EC 2.7.1.1, 2.7.1.2
   ALPHA-D-GLUCOSE + ATP <-> 6-O-phosphonato-alpha-D-glucopyranose + ADP + H+  (cytosol)
   Genes: para:BTO02_05230

5. Glucokinase, EC 2.7.1.1, 2.7.1.2
   beta-D-Glucose + ATP <-> beta-D-Glucose 6-phosphate + ADP + H+  (cytosol)
   Genes: para:BTO02_05230

6. Itp:Oxaloacetate Carboxy-Lyase (Adding Itp; Phosphoenolpyruvate-Forming), EC 4.1.1.32
   Oxaloacetate + ITP -> CO2 + Phosphoenolpyruvate + IDP  (cytosol)
   Genes: tbm:BK010_04020

7. Gtp:Oxaloacetate Carboxy-Lyase (Adding Gtp;Phosphoenolpyruvate-Forming), EC 4.1.1.32
   Oxaloacetate + GTP <-> CO2 + GDP + Phosphoenolpyruvate  (cytosol)
   Genes: tbm:BK010_04020

8. 14-3-2-protein, EC 4.2.1.11
   2-Phospho-D-glycerate <-> H2O + Phosphoenolpyruvate  (cytosol)
   Genes: cazo:G3A45_03235

9. ATP:oxaloacetate carboxy-lyase (transphosphorylating), EC 4.1.1.49
   ATP + Oxaloacetate <-> ADP + CO2 + Phosphoenolpyruvate  (cytosol)
   Genes: amij:EQM06_12430

10. ATP:pyruvate 2-O-phosphotransferase, EC 2.7.1.40
   ADP + Phosphoenolpyruvate + H+ <-> ATP + Pyruvate  (cytosol)
   Genes: cazo:G3A45_05955

11. pyruvate synthase, EC 1.2.7.-, 1.2.7.1
   CoA + Pyruvate + 2 Oxidizedferredoxin <-> CO2 + Acetyl-CoA + H+ + 2 Reducedferredoxin  (cytosol)
   Genes: cazo:G3A45_01210 or cazo:G3A45_01215 or mett:CIT01_02915 or spoa:EQM13_13925 or spoa:EQM13_04675 or spoa:EQM13_13930

12. DIHYDLIPACETRANS-RXN, EC 2.3.1.12
   Acetyl-CoA + Dihydrolipoamide <-> S-Acetyldihydrolipoamide + CoA  (cytosol)
   Genes: vmo:VMUT_1161

13. (S)-Lactate:NAD+ oxidoreductase, EC 1.1.1.27
   L-Lactate + NAD <-> NADH + Pyruvate + H+  (cytosol)
   Genes: cbj:H04402_01586

14. Phosphoglucomutase, EC 5.4.2.2, 5.4.2.5
   Glucose-1-phosphate <-> D-glucose-6-phosphate  (cytosol)
   Genes: sll:SLITO_v1c08020 or spoa:EQM13_12880

15. Enzyme N6-(Dihydrolipoyl)Lysine:Nad+ Oxidoreductase; Dihydrolipoyl Dehydrogenase, EC 1.8.1.4
   Dihydrolipoamide-E + NAD <-> Enzyme N6-(lipoyl)lysine + NADH + H+  (cytosol)
   Genes: crs:FQB35_12375 or pmic:NW74_01935

16. 2-Phospho-D-glycerate 2,3-phosphomutase, EC 5.4.2.1, 5.4.2.11, 5.4.2.12
   3-Phosphoglycerate <-> 2-Phospho-D-glycerate  (cytosol)
   Genes: hcv:FTV88_0035 or cazo:G3A45_03240

17. D-fructose 1,6-diphosphatase, EC 3.1.3.11
   1,6-di-O-phosphonato-beta-D-fructofuranose + H2O <-> 6-O-phosphonato-beta-D-fructofuranose + Phosphate  (cytosol)
   Genes: gfe:Gferi_11180

18. 6-phosphofructokinase, EC 2.7.1.11
   ATP + 6-O-phosphonato-beta-D-fructofuranose <-> ADP + H+ + 1,6-di-O-phosphonato-beta-D-fructofuranose  (cytosol)
   Genes: spoa:EQM13_04740

19. 1,6-Diphosphofructose aldolase, EC 4.1.2.13
   1,6-di-O-phosphonato-beta-D-fructofuranose <-> Glycerone-phosphate + Glyceraldehyde3-phosphate  (cytosol)
   Genes: cad:Curi_c01780

20. Triosephosphate Isomerase, EC 5.3.1.1
   Glyceraldehyde3-phosphate <-> Glycerone-phosphate  (cytosol)
   Genes: cazo:G3A45_03245 or cazo:G3A45_03250

Genes: cby:CLM_1257, dov:DSCO28_43750, cazo:G3A45_01210, cazo:G3A45_01215, mett:CIT01_02915, spoa:EQM13_13925, spoa:EQM13_04675, spoa:EQM13_13930, dsd:GD606_04755, para:BTO02_05230, tbm:BK010_04020, sll:SLITO_v1c08020, spoa:EQM13_12880, gfe:Gferi_11180, crs:FQB35_12375, pmic:NW74_01935, cad:Curi_c01780, cazo:G3A45_03235, amij:EQM06_12430, hcv:FTV88_0035, cazo:G3A45_03240, spoa:EQM13_04740, vmo:VMUT_1161, cbj:H04402_01586, cazo:G3A45_03245, cazo:G3A45_03250, cazo:G3A45_05955, spoa:EQM13_12985